AGORA2 Streptococcus mutans TCI 222: genome-scale metabolic model of Streptococcus mutans TCI 222 (version 2.01)
AGORA2 reconstructs the metabolism of human-associated microbes: drafts from KBase/ModelSEED refined with the DEMETER pipeline (Heinken et al. 2023, PMID 36658342).

The model has 1383 reactions, 1347 metabolites and 812 genes. Metabolites by compartment: cytosol 1193, extracellular space 154.

Subsystems (reactions, genes):
- Exchange/demand reaction: 166, 118
- Transport, extracellular: 147, 95
- Glycerophospholipid metabolism: 129, 38
- Fatty acid synthesis: 116, 7
- Cell wall biosynthesis: 60, 34
- Nucleotide interconversion: 49, 45
- Glycolysis/gluconeogenesis: 31, 52
- Folate metabolism: 27, 28
- Xenobiotics metabolism: 27, 16
- Valine, leucine, and isoleucine metabolism: 26, 24
- Methionine and cysteine metabolism: 25, 27
- Arginine and proline metabolism: 23, 27
- Pyrimidine synthesis: 23, 30
- Starch and sucrose metabolism: 20, 15
- Ubiquinone and other terpenoid-quinone biosynthesis: 18, 0
- Peptide metabolism: 18, 3
- Purine catabolism: 17, 19
- Pyruvate metabolism: 17, 30
- Tryptophan metabolism: 15, 14
- Flavonoid, isoflavonoid, and polyphenol metabolism: 15, 13
- Histidine metabolism: 14, 24
- Pyrimidine catabolism: 14, 14
- Pentose phosphate pathway: 14, 19
- NAD metabolism: 14, 15
- Vitamin B12 metabolism: 13, 3
- Glycine, serine, alanine, and threonine metabolism: 13, 23
- Phenylalanine metabolism: 13, 21
- Fructose and mannose metabolism: 13, 20
- CoA synthesis: 12, 12
- Pentose and glucuronate interconversions: 12, 16
- Aminosugar metabolism: 12, 17
- Citric acid cycle: 12, 13
- Galactose metabolism: 11, 17
- Plant polysaccharide degradation: 11, 5
- Fatty acid oxidation: 11, 10
- Lysine metabolism: 11, 11
- Purine synthesis: 11, 17
- Propanoate metabolism: 9, 16
- Reactions with no subsystem: 9, 13
- Alanine and aspartate metabolism: 8, 13
- Vitamin B6 metabolism: 7, 7
- Urea cycle: 7, 8
- Heme synthesis: 7, 2
- Squalene and cholesterol synthesis: 7, 14
- Beta-alanine metabolism: 6, 9
- Sulfur metabolism: 6, 9
- Terpenoid backbone biosynthesis: 6, 3
- Vitamin B2 metabolism: 6, 11
- Glutamate metabolism: 6, 11
- Miscellaneous: 6, 10
- Inositol phosphate metabolism: 6, 6
- Tyrosine metabolism: 5, 12
- Butanoate metabolism: 5, 9
- Glutathione metabolism: 5, 8
- N-glycan degradation: 5, 3
- O-glycan degradation: 5, 2
- Nucleotide salvage pathway: 4, 7
- Drug metabolism: 4, 3
- Nucleotide sugar metabolism: 4, 8
- Cholesterol metabolism: 4, 3
- Lipopolysaccharide biosynthesis: 4, 6
- Vitamin A metabolism: 4, 5
- Unassigned: 4, 7
- Thiamine metabolism: 4, 7
- Sphingolipid metabolism: 3, 1
- Ascorbate and aldarate metabolism: 3, 4
- Tetrahydrobiopterin metabolism: 3, 3
- Benzoate degradation: 2, 3
- Zeatin biosynthesis: 2, 2
- Aminobenzoate degradation: 2, 2
- Biotin metabolism: 2, 5
- Atrazine degradation: 2, 2
- C5-branched dibasic acid metabolism: 2, 3
- Methane metabolism: 2, 1
- Glyoxylate and dicarboxylate metabolism: 2, 2
- Bile acid metabolism: 2, 2
- tRNA Charging: 2, 1
- Histone phosphorylation: 2, 6
- Limonene and pinene degradation: 2, 2
- ROS detoxification: 2, 3
- Taurine and hypotaurine metabolism: 2, 2
- Carbon fixation pathways in prokaryotes: 1, 1
- Steroid metabolism: 1, 1
- Toluene degradation: 1, 1
- Geraniol degradation: 1, 2
- Biosynthesis of siderophore group nonribosomal peptides: 1, 1
- Primary amine metabolism: 1, 2
- Cyanoamino acid metabolism: 1, 2
- Oxidative phosphorylation: 1, 2
- Lipoate metabolism: 1, 1
- Selenoamino acid metabolism: 1, 1
- Others: 1, 3
- CoA catabolism: 1, 1
- Bile acid synthesis: 1, 2